A KEGG organism pathway
Organism: Burkholderia pseudomallei NCTC 13179 (Prokaryotes > Bacteria > Betaproteobacteria > Burkholderia)
Derived from the reference map by orthology, which does not show that the pathway is active here.

Reactions:
UDP-glucose <=> UDP-glucuronate. UDP-glucose + H2O + 2 NAD+ <=> UDP-glucuronate + 2 NADH + 2 H+ (R00286, EC 1.1.1.22). Catalysed by UDPglucose 6-dehydrogenase: BBK_4564, BBK_2435.
Xylitol <=> D-Xylulose. Xylitol + NAD+ <=> D-Xylulose + NADH + H+ (R01896, EC 1.1.1.9). Catalysed by D-xylulose reductase: BBK_5875.
D-Xylulose <=> D-Xylulose 5-phosphate. ATP + D-Xylulose <=> ADP + D-Xylulose 5-phosphate (R01639, EC 2.7.1.17). Catalysed by xylulokinase: BBK_4777, xylB (BBK_5872), xylB (BBK_667), BBK_689.
D-Glucose 1-phosphate => UDP-glucose. UTP + D-Glucose 1-phosphate <=> Diphosphate + UDP-glucose (R00289, EC 2.7.7.9). Catalysed by UTP--glucose-1-phosphate uridylyltransferase: galU (BBK_2163), galU (BBK_4398), galU (BBK_27).
D-Fructuronate <=> D-Mannonate. D-Mannonate + NAD+ <=> D-Fructuronate + NADH + H+ (R02454, EC 1.1.1.57). Catalysed by fructuronate reductase: BBK_4087.
D-Mannonate <=> 2-Dehydro-3-deoxy-D-gluconate. D-Mannonate <=> 2-Dehydro-3-deoxy-D-gluconate + H2O (R05606, EC 4.2.1.8). Catalysed by mannonate dehydratase: BBK_4089.
D-Altronate => 2-Dehydro-3-deoxy-D-gluconate. D-Altronate <=> 2-Dehydro-3-deoxy-D-gluconate + H2O (R01540, EC 4.2.1.7). Catalysed by altronate dehydratase small subunit: BBK_3656; altronate dehydratase large subunit: BBK_3704, BBK_3655.
L-Gulonate <=> D-Fructuronate. L-Gulonate + NAD+ <=> D-Fructuronate + NADH + H+ (R10848, EC 1.1.1.380). Catalysed by L-gulonate 5-dehydrogenase: BBK_4090.
D-Xylose => D-Xylonolactone. D-Xylose + NAD+ <=> D-Xylonolactone + NADH + H+ (R01429, EC 1.1.1.175). Catalysed by D-xylose 1-dehydrogenase: BBK_1957.
2,5-Dioxopentanoate => 2-Oxoglutarate. 2,5-Dioxopentanoate + NADP+ + H2O <=> 2-Oxoglutarate + NADPH + H+ (R00264, EC 1.2.1.26). Catalysed by 2,5-dioxopentanoate dehydrogenase: BBK_5541, BBK_5173.
4-Deoxy-L-threo-hex-4-enopyranuronate <=> 5-Dehydro-4-deoxy-D-glucuronate (R13196, EC 4.2.99.25). Catalysed by unsaturated pyranuronate lyase: BBK_4536.
D-Ribulose 5-phosphate <=> D-Xylulose 5-phosphate (R01529, EC 5.1.3.1). Catalysed by ribulose-phosphate 3-epimerase: rpe (BBK_1864).
D-Ribulose <=> D-Ribulose 5-phosphate. ATP + D-Ribulose <=> ADP + D-Ribulose 5-phosphate (R01526, EC 2.7.1.16). Catalysed by ribulokinase: BBK_3277.
D-Ribulose 1-phosphate <=> Glycerone phosphate + Glycolaldehyde (R12696, EC 4.1.2.17). Catalysed by L-fuculose-phosphate aldolase: BBK_565.
L-Ribulose <=> L-Ribulose 5-phosphate. ATP + L-Ribulose <=> ADP + L-Ribulose 5-phosphate (R02439, EC 2.7.1.16). Catalysed by ribulokinase: BBK_3277.
D-Arabitol <=> D-Xylulose. D-Arabitol + NAD+ <=> D-Xylulose + NADH + H+ (R05604, EC 1.1.1.11). Catalysed by D-arabinitol 4-dehydrogenase: BBK_666.

Name of this pathway: Pentose and glucuronate interconversions - Burkholderia pseudomallei NCTC 13179
KEGG pathway bpk00040
Class: Metabolism > Carbohydrate metabolism
